# Microbial metabolism in diverse environments - Hippea maritima
KEGG pathway hmr01120
Organism: Hippea maritima (Prokaryotes > Bacteria > Campylobacterota > Hippea)
The steps and any description are KEGG's general ones. This genome's genes are matched to them by orthology.
Class: Pathway map

[Pentose phosphate pathway, non-oxidative phase, fructose-6P => ribose-5P (module M00007, complete in this genome)]
Step 1: D-Fructose 6-phosphate + D-Glyceraldehyde 3-phosphate <=> D-Erythrose 4-phosphate + D-Xylulose 5-phosphate (R01067, EC 2.2.1.1). Catalysed by transketolase: Hipma_0011, Hipma_0012.
Step 2: D-Erythrose 4-phosphate + D-Fructose 6-phosphate <=> Sedoheptulose 7-phosphate + D-Glyceraldehyde 3-phosphate. Sedoheptulose 7-phosphate + D-Glyceraldehyde 3-phosphate <=> D-Erythrose 4-phosphate + D-Fructose 6-phosphate (R08575, EC 2.2.1.2). Catalysed by transaldolase: Hipma_0562.
Step 3: Sedoheptulose 7-phosphate + D-Glyceraldehyde 3-phosphate <=> D-Ribose 5-phosphate + D-Xylulose 5-phosphate (R01641, EC 2.2.1.1). Catalysed by transketolase: Hipma_0011, Hipma_0012.
Step 4: D-Xylulose 5-phosphate <=> D-Ribulose 5-phosphate. D-Ribulose 5-phosphate <=> D-Xylulose 5-phosphate (R01529, EC 5.1.3.1). Catalysed by ribulose-phosphate 3-epimerase: Hipma_0278.
Step 5: D-Ribulose 5-phosphate <=> D-Ribose 5-phosphate. D-Ribose 5-phosphate <=> D-Ribulose 5-phosphate (R01056, EC 5.3.1.6). Catalysed by ribose 5-phosphate isomerase B: Hipma_1307.

[Reductive citrate cycle (Arnon-Buchanan cycle) (module M00173, partly present)]
Step 1: Acetyl-CoA <=> Pyruvate. 2 Reduced ferredoxin + Acetyl-CoA + CO2 + 2 H+ <=> 2 Oxidized ferredoxin + Pyruvate + CoA (R01196, EC 1.2.7.1, 1.2.7.11). Catalysed by pyruvate ferredoxin oxidoreductase alpha subunit: Hipma_0589; pyruvate ferredoxin oxidoreductase beta subunit: Hipma_0588; pyruvate ferredoxin oxidoreductase delta subunit: Hipma_0590; pyruvate ferredoxin oxidoreductase gamma subunit: Hipma_0591; 2-oxoglutarate/2-oxoacid ferredoxin oxidoreductase subunit alpha: Hipma_1532; 2-oxoglutarate/2-oxoacid ferredoxin oxidoreductase subunit beta: Hipma_1531; 2-oxoisovalerate/pyruvate ferredoxin oxidoreductase gamma subunit: Hipma_0796.
Step 2: Pyruvate <=> Phosphoenolpyruvate. ATP + Pyruvate + H2O <=> AMP + Phosphoenolpyruvate + Orthophosphate (R00199, EC 2.7.9.2). Catalysed by pyruvate, water dikinase: Hipma_0076.
Step 3: Phosphoenolpyruvate <=> Oxaloacetate. Reaction R00345. No gene is listed for this step.
* Alternative to steps 2-3: Pyruvate <=> Oxaloacetate. ATP + Pyruvate + HCO3- <=> ADP + Orthophosphate + Oxaloacetate (R00344, EC 6.4.1.1). Catalysed by pyruvate carboxylase: Hipma_0131.
Step 4: Oxaloacetate <=> (S)-Malate. (S)-Malate + NAD+ <=> Oxaloacetate + NADH + H+ (R00342, EC 1.1.1.37). Catalysed by malate dehydrogenase: Hipma_0134.
Step 5: (S)-Malate <=> Fumarate. (S)-Malate <=> Fumarate + H2O (R01082, EC 4.2.1.2). Catalysed by fumarate hydratase subunit alpha: Hipma_0135; fumarate hydratase subunit beta: Hipma_0136.
Step 6: Fumarate <=> Succinate. Quinone + Succinate <=> Hydroquinone + Fumarate (R02164, EC 1.3.5.1). Catalysed by succinate dehydrogenase flavoprotein subunit: Hipma_0139; succinate dehydrogenase iron-sulfur subunit: Hipma_0140; succinate dehydrogenase cytochrome b subunit: Hipma_0137; succinate dehydrogenase membrane anchor subunit: Hipma_0138.
Step 7: Succinate <=> Succinyl-CoA. ATP + Succinate + CoA <=> ADP + Orthophosphate + Succinyl-CoA (R00405, EC 6.2.1.5). Catalysed by succinyl-CoA synthetase alpha subunit: Hipma_1409; succinyl-CoA synthetase beta subunit: Hipma_1410.
Step 8: Succinyl-CoA <=> 2-Oxoglutarate. 2 Reduced ferredoxin + Succinyl-CoA + CO2 + 2 H+ <=> 2 Oxidized ferredoxin + 2-Oxoglutarate + CoA (R01197, EC 1.2.7.11, 1.2.7.3). Catalysed by 2-oxoglutarate/2-oxoacid ferredoxin oxidoreductase subunit alpha: Hipma_1532; 2-oxoglutarate/2-oxoacid ferredoxin oxidoreductase subunit beta: Hipma_1531; 2-oxoglutarate ferredoxin oxidoreductase subunit delta: Hipma_1533; 2-oxoglutarate ferredoxin oxidoreductase subunit gamma: Hipma_1530.
Step 9: 2-Oxoglutarate <=> Isocitrate. Isocitrate + NADP+ <=> 2-Oxoglutarate + CO2 + NADPH + H+ (R00267, EC 1.1.1.42). Catalysed by isocitrate dehydrogenase: Hipma_1534.
Step 10: Isocitrate <=> cis-Aconitate. Isocitrate <=> cis-Aconitate + H2O (R01900, EC 4.2.1.3). Catalysed by aconitate hydratase: Hipma_0218.
Step 11: cis-Aconitate <=> Citrate. Citrate <=> cis-Aconitate + H2O (R01325, EC 4.2.1.3). Catalysed by aconitate hydratase: Hipma_0218.
Step 12: Citrate <=> (3S)-Citryl-CoA. Reaction R01322. No gene is listed for this step.
Step 13: (3S)-Citryl-CoA <=> Oxaloacetate + Acetyl-CoA. Reaction R00354. No gene is listed for this step.

[Reductive pentose phosphate cycle (Calvin cycle) (module M00165, partly present)]
Step 1: CO2 + D-Ribulose 1,5-bisphosphate <=> 3-Phospho-D-glycerate. Reaction R00024. No gene is listed for this step.
Step 2: 3-Phospho-D-glycerate <=> 3-Phospho-D-glyceroyl phosphate. ATP + 3-Phospho-D-glycerate <=> ADP + 3-Phospho-D-glyceroyl phosphate (R01512, EC 2.7.2.3). Catalysed by phosphoglycerate kinase: Hipma_0158.
Step 3: 3-Phospho-D-glyceroyl phosphate <=> D-Glyceraldehyde 3-phosphate. D-Glyceraldehyde 3-phosphate + Orthophosphate + NAD+ <=> 3-Phospho-D-glyceroyl phosphate + NADH + H+ (R01061, EC 1.2.1.12). Catalysed by glyceraldehyde 3-phosphate dehydrogenase (phosphorylating): Hipma_0157.
Step 4: D-Glyceraldehyde 3-phosphate <=> Glycerone phosphate (R01015, EC 5.3.1.1). Catalysed by triosephosphate isomerase (TIM): Hipma_0159.
Step 5: D-Glyceraldehyde 3-phosphate + Glycerone phosphate <=> D-Fructose 1,6-bisphosphate. D-Fructose 1,6-bisphosphate <=> Glycerone phosphate + D-Glyceraldehyde 3-phosphate (R01068, EC 4.1.2.13). Catalysed by fructose-bisphosphate aldolase, class II: Hipma_1172.
Step 6: D-Fructose 1,6-bisphosphate <=> D-Fructose 6-phosphate. D-Fructose 1,6-bisphosphate + H2O <=> D-Fructose 6-phosphate + Orthophosphate (R00762, EC 3.1.3.11). Catalysed by fructose-1,6-bisphosphatase I: Hipma_0344.
Step 7: D-Fructose 6-phosphate + D-Glyceraldehyde 3-phosphate <=> D-Erythrose 4-phosphate + D-Xylulose 5-phosphate. Reaction R01067 (Hipma_0011, Hipma_0012), as in step 1 of module M00007.
Step 8: D-Erythrose 4-phosphate + Glycerone phosphate <=> Sedoheptulose 1,7-bisphosphate. Sedoheptulose 1,7-bisphosphate <=> Glycerone phosphate + D-Erythrose 4-phosphate (R01829, EC 4.1.2.13). Catalysed by fructose-bisphosphate aldolase, class II: Hipma_1172.
Step 9: From the product of step 7: D-Erythrose 4-phosphate + D-Fructose 6-phosphate <=> Sedoheptulose 7-phosphate + D-Glyceraldehyde 3-phosphate. Reaction R08575 (Hipma_0562), as in step 2 of module M00007.
Step 10: From the product of step 8: Sedoheptulose 1,7-bisphosphate <=> Sedoheptulose 7-phosphate. Reaction R01845. No gene is listed for this step.
Step 11: Sedoheptulose 7-phosphate + D-Glyceraldehyde 3-phosphate <=> D-Ribose 5-phosphate + D-Xylulose 5-phosphate. Reaction R01641 (Hipma_0011, Hipma_0012), as in step 3 of module M00007.
Step 12: D-Ribose 5-phosphate <=> D-Ribulose 5-phosphate. Reaction R01056 (Hipma_1307), as in step 5 of module M00007.
Step 13: From the product of step 11: D-Xylulose 5-phosphate <=> D-Ribulose 5-phosphate. Reaction R01529 (Hipma_0278), as in step 4 of module M00007.
Step 14: D-Ribulose 5-phosphate <=> D-Ribulose 1,5-bisphosphate. Reaction R01523. No gene is listed for this step.

[Pentose phosphate pathway (Pentose phosphate cycle) (module M00004, partly present)]
Step 1: beta-D-Glucose 6-phosphate <=> D-Glucono-1,5-lactone 6-phosphate. Reaction R02736 or R10907. No gene is listed for this step.
Step 2: D-Glucono-1,5-lactone 6-phosphate <=> 6-Phospho-D-gluconate. Reaction R02035. No gene is listed for this step.
Step 3: 6-Phospho-D-gluconate <=> D-Ribulose 5-phosphate. Reaction R01528 or R10221. No gene is listed for this step.
Step 4: D-Ribulose 5-phosphate <=> D-Xylulose 5-phosphate. Reaction R01529 (Hipma_0278), as in step 4 of module M00007.
Step 5: From the product of step 3: D-Ribulose 5-phosphate <=> D-Ribose 5-phosphate. Reaction R01056 (Hipma_1307), as in step 5 of module M00007.
Step 6: D-Ribose 5-phosphate + D-Xylulose 5-phosphate <=> Sedoheptulose 7-phosphate + D-Glyceraldehyde 3-phosphate. Reaction R01641 (Hipma_0011, Hipma_0012), as in step 3 of module M00007.
Step 7: Sedoheptulose 7-phosphate + D-Glyceraldehyde 3-phosphate <=> D-Erythrose 4-phosphate + D-Fructose 6-phosphate. Reaction R08575 (Hipma_0562), as in step 2 of module M00007.
Step 8: D-Erythrose 4-phosphate + D-Xylulose 5-phosphate <=> D-Fructose 6-phosphate + D-Glyceraldehyde 3-phosphate. Reaction R01067 (Hipma_0011, Hipma_0012), as in step 1 of module M00007.
Step 9: D-Fructose 6-phosphate <=> alpha-D-Glucose 6-phosphate. alpha-D-Glucose 6-phosphate <=> D-Fructose 6-phosphate (R13199, EC 5.3.1.9). Catalysed by glucose-6-phosphate isomerase: Hipma_1170.
Step 10: alpha-D-Glucose 6-phosphate <=> beta-D-Glucose 6-phosphate (R02739, EC 5.3.1.9). Catalysed by glucose-6-phosphate isomerase: Hipma_1170.

[Further reactions]
* Acetyl-CoA <=> Malonyl-CoA. ATP + Acetyl-CoA + HCO3- <=> ADP + Orthophosphate + Malonyl-CoA (R00742, EC 6.4.1.2). Catalysed by acetyl-CoA carboxylase, biotin carboxylase subunit: Hipma_0703, Hipma_0822; acetyl-CoA carboxylase carboxyl transferase subunit alpha: Hipma_0031; acetyl-CoA carboxylase carboxyl transferase subunit beta: Hipma_0518; acetyl-CoA carboxylase biotin carboxyl carrier protein: Hipma_0704.
* Propanoyl-CoA <=> (S)-Methylmalonyl-CoA. ATP + Propanoyl-CoA + HCO3- <=> ADP + Orthophosphate + (S)-Methylmalonyl-CoA (R01859, EC 6.4.1.3). Catalysed by propionyl-CoA carboxylase beta subunit: Hipma_0823.
* (S)-Methylmalonyl-CoA <=> (R)-Methylmalonyl-CoA. (R)-Methylmalonyl-CoA <=> (S)-Methylmalonyl-CoA (R02765, EC 5.1.99.1). Catalysed by methylmalonyl-CoA/ethylmalonyl-CoA epimerase: Hipma_1053.
* (R)-Methylmalonyl-CoA <=> Succinyl-CoA (R00833, EC 5.4.99.2). Catalysed by methylmalonyl-CoA mutase: Hipma_1056.
* Acetoacetyl-CoA <=> Acetyl-CoA. 2 Acetyl-CoA <=> CoA + Acetoacetyl-CoA (R00238, EC 2.3.1.9). Catalysed by acetyl-CoA C-acetyltransferase: Hipma_1411.
* (2S)-Ethylmalonyl-CoA <=> (2R)-Ethylmalonyl-CoA (R09979, EC 5.1.99.1). Catalysed by methylmalonyl-CoA/ethylmalonyl-CoA epimerase: Hipma_1053.
* Oxaloacetate + Acetyl-CoA <=> Citrate. Citrate + CoA <=> Acetyl-CoA + H2O + Oxaloacetate (R00351, EC 2.3.3.1). Catalysed by citrate synthase: Hipma_0545.
* Isocitrate <=> Oxalosuccinate. Isocitrate + NADP+ <=> Oxalosuccinate + NADPH + H+ (R01899, EC 1.1.1.42). Catalysed by isocitrate dehydrogenase: Hipma_1534.
* Oxalosuccinate <=> 2-Oxoglutarate. Oxalosuccinate <=> 2-Oxoglutarate + CO2 (R00268, EC 1.1.1.42). Catalysed by isocitrate dehydrogenase: Hipma_1534.
* 2-Oxoglutarate <=> L-Glutamate. L-Glutamate + NADP+ + H2O <=> 2-Oxoglutarate + Ammonia + NADPH + H+ (R00248, EC 1.4.1.13). Catalysed by glutamate synthase (NADPH) small chain: Hipma_0231.
* Glycine <=> L-Serine. 5,10-Methylenetetrahydrofolate + Glycine + H2O <=> Tetrahydrofolate + L-Serine (R00945, EC 2.1.2.1). Catalysed by glycine hydroxymethyltransferase: Hipma_1306.
* 2-Phospho-D-glycerate <=> Phosphoenolpyruvate. 2-Phospho-D-glycerate <=> Phosphoenolpyruvate + H2O (R00658, EC 4.2.1.11). Catalysed by enolase 1/2/3: Hipma_0808.
* Phenylacetic acid <=> Phenylacetyl-CoA. ATP + Phenylacetic acid + CoA <=> AMP + Diphosphate + Phenylacetyl-CoA (R02539, EC 6.2.1.30). Catalysed by phenylacetate-CoA ligase: Hipma_0146, Hipma_1193.
* Acetate <=> Acetyl-CoA. ATP + Acetate + CoA <=> AMP + Diphosphate + Acetyl-CoA (R00235, EC 6.2.1.1). Catalysed by acetyl-CoA synthetase: Hipma_0577, Hipma_1234, Hipma_1526.
* CO2 <=> CO. CO + H2O + 2 Oxidized ferredoxin <=> CO2 + 2 Reduced ferredoxin + 2 H+ (R07157, EC 1.2.7.4). Catalysed by anaerobic carbon-monoxide dehydrogenase iron sulfur subunit: Hipma_1488.
* 10-Formyltetrahydrofolate <=> 5,10-Methenyltetrahydrofolate. 5,10-Methenyltetrahydrofolate + H2O <=> 10-Formyltetrahydrofolate + H+ (R01655, EC 3.5.4.9). Catalysed by methylenetetrahydrofolate dehydrogenase (NADP+) / methenyltetrahydrofolate cyclohydrolase: Hipma_0715.
* 5,10-Methenyltetrahydrofolate <=> 5,10-Methylenetetrahydrofolate. 5,10-Methylenetetrahydrofolate + NADP+ <=> 5,10-Methenyltetrahydrofolate + NADPH (R01220, EC 1.5.1.5). Catalysed by methylenetetrahydrofolate dehydrogenase (NADP+) / methenyltetrahydrofolate cyclohydrolase: Hipma_0715.
* 5,10-Methylenetetrahydrofolate <=> 5-Methyltetrahydrofolate. 5-Methyltetrahydrofolate + NAD+ <=> 5,10-Methylenetetrahydrofolate + NADH + H+ (R07168, EC 1.5.1.54). Catalysed by methylenetetrahydrofolate reductase (NADH): Hipma_1430.
* (2R)-3-Sulfolactate <=> 3-Sulfopyruvate. (2R)-3-Sulfolactate + NAD+ <=> 3-Sulfopyruvate + NADH + H+ (R07136, EC 1.1.1.37). Catalysed by malate dehydrogenase: Hipma_0134.
* D-Glyceraldehyde <=> D-Glycerate. D-Glyceraldehyde + H2O + Oxidized ferredoxin <=> D-Glycerate + H+ + Reduced ferredoxin (R08571, EC 1.2.7.5). Catalysed by aldehyde:ferredoxin oxidoreductase: Hipma_0789, Hipma_0834.
* L-Aspartate <=> 4-Phospho-L-aspartate. ATP + L-Aspartate <=> ADP + 4-Phospho-L-aspartate (R00480, EC 2.7.2.4). Catalysed by aspartate kinase: Hipma_0032.
* 4-Phospho-L-aspartate <=> L-Aspartate 4-semialdehyde. L-Aspartate 4-semialdehyde + Orthophosphate + NADP+ <=> 4-Phospho-L-aspartate + NADPH + H+ (R02291, EC 1.2.1.11). Catalysed by aspartate-semialdehyde dehydrogenase: Hipma_1109.
* D-Fructose 6-phosphate <=> D-Fructose 1,6-bisphosphate. ATP + D-Fructose 6-phosphate <=> ADP + D-Fructose 1,6-bisphosphate (R00756, EC 2.7.1.11). Catalysed by 6-phosphofructokinase 1: Hipma_0795.
* (S)-Malate <=> Pyruvate + CO2. (S)-Malate + NADP+ <=> Pyruvate + CO2 + NADPH + H+ (R00216, EC 1.1.1.40). Catalysed by malate dehydrogenase (oxaloacetate-decarboxylating)(NADP+): Hipma_0099.
* Sulfate <=> Adenylyl sulfate. ATP + Sulfate <=> Diphosphate + Adenylyl sulfate (R00529, EC 2.7.7.4). Catalysed by sulfate adenylyltransferase subunit 2: Hipma_1717.
* Adenylyl sulfate <=> 3'-Phosphoadenylyl sulfate. ATP + Adenylyl sulfate <=> ADP + 3'-Phosphoadenylyl sulfate (R00509, EC 2.7.1.25). Catalysed by adenylylsulfate kinase: Hipma_0055, Hipma_0058.
* Glycolate <=> Glyoxylate. Glycolate + Oxygen <=> Glyoxylate + Hydrogen peroxide (R00475, EC 1.1.3.15). Catalysed by glycolate dehydrogenase FAD-linked subunit: Hipma_1117; glycolate dehydrogenase iron-sulfur subunit: Hipma_1118.
* Glycolate <=> Glyoxylate. Glycolate + Acceptor <=> Glyoxylate + Reduced acceptor (R00476, EC 1.1.99.14). Catalysed by glycolate dehydrogenase FAD-linked subunit: Hipma_1117; glycolate dehydrogenase iron-sulfur subunit: Hipma_1118.
* Pyruvate <=> Phosphoenolpyruvate. ATP + Pyruvate <=> ADP + Phosphoenolpyruvate (R00200, EC 2.7.1.40). Catalysed by pyruvate kinase: Hipma_0462.
* L-Glutamate <=> L-Glutamine. 2 L-Glutamate + NADP+ <=> L-Glutamine + 2-Oxoglutarate + NADPH + H+ (R00114, EC 1.4.1.13). Catalysed by glutamate synthase (NADPH) small chain: Hipma_0231.
* L-Glutamate <=> 2-Oxoglutarate. L-Glutamate + NAD+ + H2O <=> 2-Oxoglutarate + Ammonia + NADH + H+ (R00243, EC 1.4.1.2). Catalysed by glutamate dehydrogenase: Hipma_0217.
* L-Glutamate <=> L-Glutamyl-tRNA(Glu). tRNA(Glu) + L-Glutamate + ATP <=> L-Glutamyl-tRNA(Glu) + Diphosphate + AMP (R05578, EC 6.1.1.17). Catalysed by glutamyl-tRNA synthetase: Hipma_0565.
* L-Glutamyl-tRNA(Glu) <=> (S)-4-Amino-5-oxopentanoate. L-Glutamyl-tRNA(Glu) + NADPH + H+ <=> (S)-4-Amino-5-oxopentanoate + tRNA(Glu) + NADP+ (R04109, EC 1.2.1.70). Catalysed by glutamyl-tRNA reductase: Hipma_0008.
* (S)-4-Amino-5-oxopentanoate <=> 5-Aminolevulinate. 5-Aminolevulinate <=> (S)-4-Amino-5-oxopentanoate (R02272, EC 5.4.3.8). Catalysed by glutamate-1-semialdehyde 2,1-aminomutase: Hipma_0845.
* 5-Aminolevulinate <=> Porphobilinogen. 2 5-Aminolevulinate <=> Porphobilinogen + 2 H2O (R00036, EC 4.2.1.24). Catalysed by porphobilinogen synthase: Hipma_0334.
* Porphobilinogen <=> Hydroxymethylbilane. 4 Porphobilinogen + H2O <=> Hydroxymethylbilane + 4 Ammonia (R00084, EC 2.5.1.61). Catalysed by hydroxymethylbilane synthase: Hipma_0009.
* Hydroxymethylbilane <=> Uroporphyrinogen III. Hydroxymethylbilane <=> Uroporphyrinogen III + H2O (R03165, EC 4.2.1.75). Catalysed by uroporphyrinogen-III synthase: Hipma_0010.
* Uroporphyrinogen III <=> Precorrin 2. 2 S-Adenosyl-L-methionine + Uroporphyrinogen III <=> 2 S-Adenosyl-L-homocysteine + Precorrin 2 (R03194, EC 2.1.1.107). Catalysed by uroporphyrin-III C-methyltransferase: Hipma_1605.
* 3-Phospho-D-glycerate <=> 3-Phosphonooxypyruvate. 3-Phospho-D-glycerate + NAD+ <=> 3-Phosphonooxypyruvate + NADH + H+ (R01513, EC 1.1.1.95). Catalysed by D-3-phosphoglycerate dehydrogenase / 2-oxoglutarate reductase: Hipma_1636.
* D-Ribose 5-phosphate <=> 5-Phospho-alpha-D-ribose 1-diphosphate. ATP + D-Ribose 5-phosphate <=> AMP + 5-Phospho-alpha-D-ribose 1-diphosphate (R01049, EC 2.7.6.1). Catalysed by ribose-phosphate pyrophosphokinase: Hipma_1112.
* L-Serine <=> O-Acetyl-L-serine. L-Serine + Acetyl-CoA <=> O-Acetyl-L-serine + CoA (R00586, EC 2.3.1.30). Catalysed by serine O-acetyltransferase: Hipma_0019.
* Hydrogen sulfide + O-Acetyl-L-serine <=> Acetate + L-Cysteine. O-Acetyl-L-serine + Hydrogen sulfide <=> L-Cysteine + Acetate (R00897, EC 2.5.1.47). Catalysed by cysteine synthase: Hipma_1630.
* L-Serine <=> 5,10-Methylenetetrahydromethanopterin. L-Serine + 5,6,7,8-Tetrahydromethanopterin <=> 5,10-Methylenetetrahydromethanopterin + Glycine + H2O (R09099, EC 2.1.2.1). Catalysed by glycine hydroxymethyltransferase: Hipma_1306.
* 2-Phospho-D-glycerate <=> 3-Phospho-D-glycerate (R01518, EC 5.4.2.11, 5.4.2.12). Catalysed by 2,3-bisphosphoglycerate-dependent phosphoglycerate mutase: Hipma_0839; 2,3-bisphosphoglycerate-independent phosphoglycerate mutase: Hipma_0199.
* alpha-D-Glucose 6-phosphate <=> beta-D-Fructose 6-phosphate (R02740, EC 5.3.1.9). Catalysed by glucose-6-phosphate isomerase: Hipma_1170.
* 4-Hydroxybenzoate <=> Phenol. 4-Hydroxybenzoate <=> Phenol + CO2 (R01238, EC 4.1.1.61). Catalysed by flavin prenyltransferase: Hipma_0726.
* L-Aspartate 4-semialdehyde <=> (2S,4S)-4-Hydroxy-2,3,4,5-tetrahydrodipicolinate. L-Aspartate 4-semialdehyde + Pyruvate <=> (2S,4S)-4-Hydroxy-2,3,4,5-tetrahydrodipicolinate + H2O (R10147, EC 4.3.3.7). Catalysed by 4-hydroxy-tetrahydrodipicolinate synthase: Hipma_0268.
* Ammonia <=> L-Glutamine. ATP + L-Glutamate + Ammonia <=> ADP + Orthophosphate + L-Glutamine (R00253, EC 6.3.1.2). Catalysed by glutamine synthetase: Hipma_0623.
* Acrylic acid <=> Propenoyl-CoA. Acetyl-CoA + Acrylic acid <=> Acetate + Propenoyl-CoA (R05509, EC 2.8.3.12). Catalysed by glutaconate CoA-transferase, subunit A: Hipma_1548; glutaconate CoA-transferase, subunit B: Hipma_1547.
* 3'-Phosphoadenylyl sulfate <=> Adenylyl sulfate. 3'-Phosphoadenylyl sulfate + H2O <=> Adenylyl sulfate + Orthophosphate (R00508, EC 3.1.3.7). Catalysed by 3'(2'), 5'-bisphosphate nucleotidase: Hipma_0057; bifunctional oligoribonuclease and PAP phosphatase NrnA: Hipma_0721.
* D-Glucose 1-phosphate <=> UDP-glucose. UTP + D-Glucose 1-phosphate <=> Diphosphate + UDP-glucose (R00289, EC 2.7.7.9). Catalysed by UTP--glucose-1-phosphate uridylyltransferase: Hipma_1119.
* UDP-glucose <=> UDP-glucuronate. UDP-glucose + H2O + 2 NAD+ <=> UDP-glucuronate + 2 NADH + 2 H+ (R00286, EC 1.1.1.22). Catalysed by UDPglucose 6-dehydrogenase: Hipma_1276.
* D-Fructose 1-phosphate <=> Glycerone phosphate. D-Fructose 1-phosphate <=> Glycerone phosphate + D-Glyceraldehyde (R02568, EC 4.1.2.13). Catalysed by fructose-bisphosphate aldolase, class II: Hipma_1172.
* D-Glucose 1-phosphate <=> alpha-D-Glucose 6-phosphate (R00959, EC 5.4.2.2). Catalysed by phosphomannomutase / phosphoglucomutase: Hipma_0824.
* Benzoyl phosphate <=> Benzoate. Benzoyl phosphate + H2O <=> Benzoate + Orthophosphate (R01421, EC 3.6.1.7). Catalysed by acylphosphatase: Hipma_0520.
* O-Phospho-L-homoserine <=> L-Threonine. O-Phospho-L-homoserine + H2O <=> L-Threonine + Orthophosphate (R01466, EC 4.2.3.1). Catalysed by threonine synthase: Hipma_1051.
* L-Homoserine <=> L-Aspartate 4-semialdehyde. L-Homoserine + NAD+ <=> L-Aspartate 4-semialdehyde + NADH + H+ (R01773, EC 1.1.1.3). Catalysed by homoserine dehydrogenase: Hipma_0861.
* L-Homoserine <=> L-Aspartate 4-semialdehyde. L-Homoserine + NADP+ <=> L-Aspartate 4-semialdehyde + NADPH + H+ (R01775, EC 1.1.1.3). Catalysed by homoserine dehydrogenase: Hipma_0861.
* LL-2,6-Diaminoheptanedioate <=> meso-2,6-Diaminoheptanedioate (R02735, EC 5.1.1.7). Catalysed by diaminopimelate epimerase: Hipma_0267.
* meso-2,6-Diaminoheptanedioate <=> L-Lysine. meso-2,6-Diaminoheptanedioate <=> L-Lysine + CO2 (R00451, EC 4.1.1.20). Catalysed by diaminopimelate decarboxylase: Hipma_0266.
* L-Fuculose 1-phosphate <=> (S)-Lactaldehyde + Glycerone phosphate. L-Fuculose 1-phosphate <=> Glycerone phosphate + (S)-Lactaldehyde (R02262, EC 4.1.2.17). Catalysed by L-fuculose-phosphate aldolase: Hipma_0494.
* D-Allose 6-phosphate <=> D-Allulose 6-phosphate (R09030, EC 5.3.1.6). Catalysed by ribose 5-phosphate isomerase B: Hipma_1307.
* 2,3,4,5-Tetrahydrodipicolinate <=> (2S,4S)-4-Hydroxy-2,3,4,5-tetrahydrodipicolinate. 2,3,4,5-Tetrahydrodipicolinate + NAD+ + H2O <=> (2S,4S)-4-Hydroxy-2,3,4,5-tetrahydrodipicolinate + NADH + H+ (R04198, EC 1.17.1.8). Catalysed by 4-hydroxy-tetrahydrodipicolinate reductase: Hipma_0269.
* 2,3,4,5-Tetrahydrodipicolinate <=> (2S,4S)-4-Hydroxy-2,3,4,5-tetrahydrodipicolinate. 2,3,4,5-Tetrahydrodipicolinate + NADP+ + H2O <=> (2S,4S)-4-Hydroxy-2,3,4,5-tetrahydrodipicolinate + NADPH + H+ (R04199, EC 1.17.1.8). Catalysed by 4-hydroxy-tetrahydrodipicolinate reductase: Hipma_0269.
* N-Succinyl-LL-2,6-diaminoheptanedioate <=> N-Succinyl-2-L-amino-6-oxoheptanedioate. N-Succinyl-LL-2,6-diaminoheptanedioate + 2-Oxoglutarate <=> N-Succinyl-2-L-amino-6-oxoheptanedioate + L-Glutamate (R04475, EC 2.6.1.17). Catalysed by acetylornithine/N-succinyldiaminopimelate aminotransferase: Hipma_0244.
* Lactoyl-CoA <=> (S)-Lactate. Lactoyl-CoA + Acetate <=> (S)-Lactate + Acetyl-CoA (R05508, EC 2.8.3.1). Catalysed by propionate CoA-transferase: Hipma_1551.
* 2,4-Diamino-6-nitrotoluene <=> 2,4-Diamino-6-hydroxylaminotoluene (R08034, EC 1.2.7.1). Catalysed by pyruvate ferredoxin oxidoreductase alpha subunit: Hipma_0589; pyruvate ferredoxin oxidoreductase beta subunit: Hipma_0588; pyruvate ferredoxin oxidoreductase delta subunit: Hipma_0590; pyruvate ferredoxin oxidoreductase gamma subunit: Hipma_0591; 2-oxoisovalerate/pyruvate ferredoxin oxidoreductase gamma subunit: Hipma_0796; anaerobic carbon-monoxide dehydrogenase iron sulfur subunit: Hipma_1488.

[Modules complete in this genome]
* Pentose phosphate pathway, non-oxidative phase, fructose-6P => ribose-5P (M00007)

[Related pathways]
* Glycolysis / Gluconeogenesis; Citrate cycle (TCA cycle); Pentose phosphate pathway; Fructose and mannose metabolism; Ascorbate and aldarate metabolism; Purine metabolism; Glycine, serine and threonine metabolism; Lysine biosynthesis; Lysine degradation; Tyrosine metabolism; Phenylalanine metabolism; Inositol phosphate metabolism; Pyruvate metabolism; Aminobenzoate degradation; Glyoxylate and dicarboxylate metabolism; Nitrotoluene degradation; Styrene degradation; Methane metabolism; Carbon fixation by Calvin cycle; Other carbon fixation pathways; Vitamin B6 metabolism; Nicotinate and nicotinamide metabolism; Nitrogen metabolism; Sulfur metabolism
